Glycosylphosphatidylinositol (GPI)-anchor biosynthesis in Homo sapiens
Subsystem of ecModel (SysBioChalmers/EnzymeConstrained_humanModels), a genome-scale metabolic model of Homo sapiens. It holds 76 reactions and 23 genes.

1. (arm)
   PI pool + UDP-N-acetylglucosamine => pmet_HMR_8379  (cytosol)
   Genes: PIGQ or PIGH or PIGC or PYURF or PIGA or PIGP

2. (No1)
   pmet_HMR_8379 [cytosol] + 0.00029869 prot_Q9BRB3 [extracellular] => N-acetyl-D-glucosaminylphosphatidylinositol [cytosol] + UDP [cytosol]
   Genes: PIGQ

3. (No1)
   H2O [cytosol] + N-acetyl-D-glucosaminylphosphatidylinositol [cytosol] + 1.6614e-07 prot_Q9Y2B2 [extracellular] => 6-(alpha-D-glucosaminyl)-1-phosphatidyl-1D-myo-inositol [cytosol] + acetate [cytosol]
   Genes: PIGL

4. HMR_8381, EC 2.3.-.-
   6-(alpha-D-glucosaminyl)-1-phosphatidyl-1D-myo-inositol + palmitoyl-CoA => CoA + glucosaminyl-acylphosphatidylinositol  (cytosol)
   Genes: PIGW

5. (No2)
   pmet_HMR_8379 [cytosol] + 0.00029869 prot_Q14442 [extracellular] => N-acetyl-D-glucosaminylphosphatidylinositol [cytosol] + UDP [cytosol]
   Genes: PIGH

6. (No3)
   pmet_HMR_8379 [cytosol] + 0.00029869 prot_Q92535 [extracellular] => N-acetyl-D-glucosaminylphosphatidylinositol [cytosol] + UDP [cytosol]
   Genes: PIGC

7. (No4)
   pmet_HMR_8379 [cytosol] + 0.00029869 prot_Q96I23 [extracellular] => N-acetyl-D-glucosaminylphosphatidylinositol [cytosol] + UDP [cytosol]
   Genes: PYURF

8. (No5)
   pmet_HMR_8379 [cytosol] + 0.00029869 prot_P37287 [extracellular] => N-acetyl-D-glucosaminylphosphatidylinositol [cytosol] + UDP [cytosol]
   Genes: PIGA

9. (No6)
   pmet_HMR_8379 [cytosol] + 0.00029869 prot_P57054 [extracellular] => N-acetyl-D-glucosaminylphosphatidylinositol [cytosol] + UDP [cytosol]
   Genes: PIGP

10. (arm)
   PI pool + UDP-N-acetylglucosamine => pmet_HMR_7185  (endoplasmic reticulum)
   Genes: PIGQ or PIGH or PIGC or PYURF or PIGA or PIGP

11. (No1)
   0.00029869 prot_Q9BRB3 [extracellular] + pmet_HMR_7185 [endoplasmic reticulum] => N-acetyl-D-glucosaminylphosphatidylinositol [endoplasmic reticulum] + UDP [endoplasmic reticulum]
   Genes: PIGQ

12. (No1)
   H2O [endoplasmic reticulum] + N-acetyl-D-glucosaminylphosphatidylinositol [endoplasmic reticulum] + 1.6614e-07 prot_Q9Y2B2 [extracellular] => 6-(alpha-D-glucosaminyl)-1-phosphatidyl-1D-myo-inositol [endoplasmic reticulum] + acetate [endoplasmic reticulum]
   Genes: PIGL

13. HMR_7187, EC 2.3.-.-
   6-(alpha-D-glucosaminyl)-1-phosphatidyl-1D-myo-inositol + palmitoyl-CoA => CoA + glucosaminyl-acylphosphatidylinositol  (endoplasmic reticulum)
   Genes: PIGW

14. (arm)
   dolichyl-phosphate-D-mannose + glucosaminyl-acylphosphatidylinositol => pmet_HMR_8383  (endoplasmic reticulum)
   Genes: PIGM or PIGX

15. (No1)
   5.0875e-08 prot_Q9H3S5 [extracellular] + pmet_HMR_8383 [endoplasmic reticulum] => dolichyl-phosphate [endoplasmic reticulum] + mgacpail heparan sulfate [endoplasmic reticulum]
   Genes: PIGM

16. (No1)
   dolichyl-phosphate-D-mannose [endoplasmic reticulum] + mgacpail heparan sulfate [endoplasmic reticulum] + 5.0875e-08 prot_Q9NUD9 [extracellular] => dolichyl-phosphate [endoplasmic reticulum] + m2gacpail heparan sulfate [endoplasmic reticulum]
   Genes: PIGV

17. (No1)
   dolichyl-phosphate-D-mannose [endoplasmic reticulum] + m2gacpail heparan sulfate [endoplasmic reticulum] + 5.0875e-08 prot_Q92521 [extracellular] => dolichyl-phosphate [endoplasmic reticulum] + m3gacpail heparan sulfate [endoplasmic reticulum]
   Genes: PIGB

18. (arm)
   m3gacpail heparan sulfate + PE-LD pool => pmet_HMR_8393  (endoplasmic reticulum)
   Genes: PIGF or PIGO or PIGG

19. (No1)
   pmet_HMR_8393 [endoplasmic reticulum] + 2.8935e-08 prot_Q07326 [extracellular] => 1,2-diacylglycerol-LD-PE pool [endoplasmic reticulum] + em3gacpail heparan sulfate [endoplasmic reticulum]
   Genes: PIGF

20. (arm)
   em3gacpail heparan sulfate + PE-LD pool => pmet_HMR_8395  (endoplasmic reticulum)
   Genes: PIGF or PIGG

21. (No1)
   2.8935e-08 prot_Q07326 [extracellular] + pmet_HMR_8395 [endoplasmic reticulum] => 1,2-diacylglycerol-LD-PE pool [endoplasmic reticulum] + emem2gacpail heparan sulfate [endoplasmic reticulum]
   Genes: PIGF

22. (No1)
   emem2gacpail heparan sulfate [endoplasmic reticulum] + PE-LD pool [endoplasmic reticulum] + 2.8935e-08 prot_O95427 [extracellular] => 1,2-diacylglycerol-LD-PE pool [endoplasmic reticulum] + gpi heparan sulfate [endoplasmic reticulum]
   Genes: PIGN

23. (arm)
   glycophosphatidylinositol-(GPI)-anchored-protein-precursor + gpi heparan sulfate => pmet_HMR_8404  (endoplasmic reticulum)
   Genes: PIGS or PIGU or PIGT or PIGK or GPAA1

24. (No1)
   7.0146e-10 prot_Q96S52 [extracellular] + pmet_HMR_8404 [endoplasmic reticulum] => gpi [endoplasmic reticulum] + gpi [endoplasmic reticulum]
   Genes: PIGS

25. (No1)
   gpi [endoplasmic reticulum] + H2O [endoplasmic reticulum] + 2.2011e-08 prot_Q75T13 [extracellular] => dgpi [endoplasmic reticulum] + palmitate [endoplasmic reticulum]
   Genes: PGAP1

26. (No2)
   7.0146e-10 prot_Q9H490 [extracellular] + pmet_HMR_8404 [endoplasmic reticulum] => gpi [endoplasmic reticulum] + gpi [endoplasmic reticulum]
   Genes: PIGU

27. (No3)
   7.0146e-10 prot_Q969N2 [extracellular] + pmet_HMR_8404 [endoplasmic reticulum] => gpi [endoplasmic reticulum] + gpi [endoplasmic reticulum]
   Genes: PIGT

28. (No4)
   7.0146e-10 prot_Q92643 [extracellular] + pmet_HMR_8404 [endoplasmic reticulum] => gpi [endoplasmic reticulum] + gpi [endoplasmic reticulum]
   Genes: PIGK

29. (No5)
   7.0146e-10 prot_O43292 [extracellular] + pmet_HMR_8404 [endoplasmic reticulum] => gpi [endoplasmic reticulum] + gpi [endoplasmic reticulum]
   Genes: GPAA1

30. (No2)
   2.8935e-08 prot_Q5H8A4 [extracellular] + pmet_HMR_8395 [endoplasmic reticulum] => 1,2-diacylglycerol-LD-PE pool [endoplasmic reticulum] + emem2gacpail heparan sulfate [endoplasmic reticulum]
   Genes: PIGG

31. (No1)
   em3gacpail heparan sulfate [endoplasmic reticulum] + PE-LD pool [endoplasmic reticulum] + 2.8935e-08 prot_O95427 [extracellular] => 1,2-diacylglycerol-LD-PE pool [endoplasmic reticulum] + em2emgacpail heparan sulfate [endoplasmic reticulum]
   Genes: PIGN

32. (No1)
   dolichyl-phosphate-D-mannose [endoplasmic reticulum] + em2emgacpail heparan sulfate [endoplasmic reticulum] + 5.0875e-08 prot_Q86VD9 [extracellular] => dolichyl-phosphate [endoplasmic reticulum] + mem2emgacpail heparan sulfate [endoplasmic reticulum]
   Genes: PIGZ

33. (arm)
   glycophosphatidylinositol-(GPI)-anchored-protein-precursor + mem2emgacpail heparan sulfate => pmet_HMR_8407  (endoplasmic reticulum)
   Genes: PIGS or PIGU or PIGT or PIGK or GPAA1

34. (No1)
   7.0146e-10 prot_Q96S52 [extracellular] + pmet_HMR_8407 [endoplasmic reticulum] => gpi [endoplasmic reticulum] + mem2emgacpail [endoplasmic reticulum]
   Genes: PIGS

35. (No2)
   7.0146e-10 prot_Q9H490 [extracellular] + pmet_HMR_8407 [endoplasmic reticulum] => gpi [endoplasmic reticulum] + mem2emgacpail [endoplasmic reticulum]
   Genes: PIGU

36. (No3)
   7.0146e-10 prot_Q969N2 [extracellular] + pmet_HMR_8407 [endoplasmic reticulum] => gpi [endoplasmic reticulum] + mem2emgacpail [endoplasmic reticulum]
   Genes: PIGT

37. (No4)
   7.0146e-10 prot_Q92643 [extracellular] + pmet_HMR_8407 [endoplasmic reticulum] => gpi [endoplasmic reticulum] + mem2emgacpail [endoplasmic reticulum]
   Genes: PIGK

38. (No5)
   7.0146e-10 prot_O43292 [extracellular] + pmet_HMR_8407 [endoplasmic reticulum] => gpi [endoplasmic reticulum] + mem2emgacpail [endoplasmic reticulum]
   Genes: GPAA1

39. (arm)
   em2emgacpail heparan sulfate + PE-LD pool => pmet_HMR_8398  (endoplasmic reticulum)
   Genes: PIGF or PIGG

40. (No1)
   2.8935e-08 prot_Q07326 [extracellular] + pmet_HMR_8398 [endoplasmic reticulum] => 1,2-diacylglycerol-LD-PE pool [endoplasmic reticulum] + gpi heparan sulfate [endoplasmic reticulum]
   Genes: PIGF

41. (No2)
   2.8935e-08 prot_Q5H8A4 [extracellular] + pmet_HMR_8398 [endoplasmic reticulum] => 1,2-diacylglycerol-LD-PE pool [endoplasmic reticulum] + gpi heparan sulfate [endoplasmic reticulum]
   Genes: PIGG

42. (arm)
   em2emgacpail heparan sulfate + glycophosphatidylinositol-(GPI)-anchored-protein-precursor => pmet_HMR_8402  (endoplasmic reticulum)
   Genes: PIGS or PIGU or PIGT or PIGK or GPAA1

43. (No1)
   pmet_HMR_8402 [endoplasmic reticulum] + 7.0146e-10 prot_Q96S52 [extracellular] => em2emgacpail [endoplasmic reticulum] + gpi [endoplasmic reticulum]
   Genes: PIGS

44. (No1)
   em2emgacpail [endoplasmic reticulum] + H2O [endoplasmic reticulum] + 2.2011e-08 prot_Q75T13 [extracellular] => dem2emgacpail [endoplasmic reticulum] + palmitate [endoplasmic reticulum]
   Genes: PGAP1

45. (No2)
   pmet_HMR_8402 [endoplasmic reticulum] + 7.0146e-10 prot_Q9H490 [extracellular] => em2emgacpail [endoplasmic reticulum] + gpi [endoplasmic reticulum]
   Genes: PIGU

46. (No3)
   pmet_HMR_8402 [endoplasmic reticulum] + 7.0146e-10 prot_Q969N2 [extracellular] => em2emgacpail [endoplasmic reticulum] + gpi [endoplasmic reticulum]
   Genes: PIGT

47. (No4)
   pmet_HMR_8402 [endoplasmic reticulum] + 7.0146e-10 prot_Q92643 [extracellular] => em2emgacpail [endoplasmic reticulum] + gpi [endoplasmic reticulum]
   Genes: PIGK

48. (No5)
   pmet_HMR_8402 [endoplasmic reticulum] + 7.0146e-10 prot_O43292 [extracellular] => em2emgacpail [endoplasmic reticulum] + gpi [endoplasmic reticulum]
   Genes: GPAA1

49. (No2)
   pmet_HMR_8393 [endoplasmic reticulum] + 2.8935e-08 prot_Q8TEQ8 [extracellular] => 1,2-diacylglycerol-LD-PE pool [endoplasmic reticulum] + em3gacpail heparan sulfate [endoplasmic reticulum]
   Genes: PIGO

50. (No3)
   pmet_HMR_8393 [endoplasmic reticulum] + 2.8935e-08 prot_Q5H8A4 [extracellular] => 1,2-diacylglycerol-LD-PE pool [endoplasmic reticulum] + em3gacpail heparan sulfate [endoplasmic reticulum]
   Genes: PIGG

51. (No1)
   m3gacpail heparan sulfate [endoplasmic reticulum] + PE-LD pool [endoplasmic reticulum] + 2.8935e-08 prot_O95427 [extracellular] => 1,2-diacylglycerol-LD-PE pool [endoplasmic reticulum] + m2emgacpail heparan sulfate [endoplasmic reticulum]
   Genes: PIGN

52. (No1)
   dolichyl-phosphate-D-mannose [endoplasmic reticulum] + m2emgacpail heparan sulfate [endoplasmic reticulum] + 5.0875e-08 prot_Q86VD9 [extracellular] => dolichyl-phosphate [endoplasmic reticulum] + m3emgacpail heparan sulfate [endoplasmic reticulum]
   Genes: PIGZ

53. (arm)
   m3emgacpail heparan sulfate + PE-LD pool => pmet_HMR_8401  (endoplasmic reticulum)
   Genes: PIGF or PIGO or PIGG

54. (No1)
   2.8935e-08 prot_Q07326 [extracellular] + pmet_HMR_8401 [endoplasmic reticulum] => 1,2-diacylglycerol-LD-PE pool [endoplasmic reticulum] + mem2emgacpail heparan sulfate [endoplasmic reticulum]
   Genes: PIGF

55. (No2)
   2.8935e-08 prot_Q8TEQ8 [extracellular] + pmet_HMR_8401 [endoplasmic reticulum] => 1,2-diacylglycerol-LD-PE pool [endoplasmic reticulum] + mem2emgacpail heparan sulfate [endoplasmic reticulum]
   Genes: PIGO

56. (No3)
   2.8935e-08 prot_Q5H8A4 [extracellular] + pmet_HMR_8401 [endoplasmic reticulum] => 1,2-diacylglycerol-LD-PE pool [endoplasmic reticulum] + mem2emgacpail heparan sulfate [endoplasmic reticulum]
   Genes: PIGG

57. (arm)
   m2emgacpail heparan sulfate + PE-LD pool => pmet_HMR_8396  (endoplasmic reticulum)
   Genes: PIGF or PIGO or PIGG

58. (No1)
   2.8935e-08 prot_Q07326 [extracellular] + pmet_HMR_8396 [endoplasmic reticulum] => 1,2-diacylglycerol-LD-PE pool [endoplasmic reticulum] + em2emgacpail heparan sulfate [endoplasmic reticulum]
   Genes: PIGF

59. (No2)
   2.8935e-08 prot_Q8TEQ8 [extracellular] + pmet_HMR_8396 [endoplasmic reticulum] => 1,2-diacylglycerol-LD-PE pool [endoplasmic reticulum] + em2emgacpail heparan sulfate [endoplasmic reticulum]
   Genes: PIGO

60. (No3)
   2.8935e-08 prot_Q5H8A4 [extracellular] + pmet_HMR_8396 [endoplasmic reticulum] => 1,2-diacylglycerol-LD-PE pool [endoplasmic reticulum] + em2emgacpail heparan sulfate [endoplasmic reticulum]
   Genes: PIGG

61. (arm)
   glycophosphatidylinositol-(GPI)-anchored-protein-precursor + m3gacpail heparan sulfate => pmet_HMR_8406  (endoplasmic reticulum)
   Genes: PIGS or PIGU or PIGT or PIGK or GPAA1

62. (No1)
   7.0146e-10 prot_Q96S52 [extracellular] + pmet_HMR_8406 [endoplasmic reticulum] => gpi [endoplasmic reticulum] + m3gacpail [endoplasmic reticulum]
   Genes: PIGS

63. (No2)
   7.0146e-10 prot_Q9H490 [extracellular] + pmet_HMR_8406 [endoplasmic reticulum] => gpi [endoplasmic reticulum] + m3gacpail [endoplasmic reticulum]
   Genes: PIGU

64. (No3)
   7.0146e-10 prot_Q969N2 [extracellular] + pmet_HMR_8406 [endoplasmic reticulum] => gpi [endoplasmic reticulum] + m3gacpail [endoplasmic reticulum]
   Genes: PIGT

65. (No4)
   7.0146e-10 prot_Q92643 [extracellular] + pmet_HMR_8406 [endoplasmic reticulum] => gpi [endoplasmic reticulum] + m3gacpail [endoplasmic reticulum]
   Genes: PIGK

66. (No5)
   7.0146e-10 prot_O43292 [extracellular] + pmet_HMR_8406 [endoplasmic reticulum] => gpi [endoplasmic reticulum] + m3gacpail [endoplasmic reticulum]
   Genes: GPAA1

67. (No1)
   m2gacpail heparan sulfate [endoplasmic reticulum] + PE-LD pool [endoplasmic reticulum] + 2.8935e-08 prot_O95427 [extracellular] => 1,2-diacylglycerol-LD-PE pool [endoplasmic reticulum] + memgacpail heparan sulfate [endoplasmic reticulum]
   Genes: PIGN

68. (No1)
   dolichyl-phosphate-D-mannose [endoplasmic reticulum] + memgacpail heparan sulfate [endoplasmic reticulum] + 5.0875e-08 prot_Q92521 [extracellular] => dolichyl-phosphate [endoplasmic reticulum] + m2emgacpail heparan sulfate [endoplasmic reticulum]
   Genes: PIGB

69. (No1)
   mgacpail heparan sulfate [endoplasmic reticulum] + PE-LD pool [endoplasmic reticulum] + 2.8935e-08 prot_O95427 [extracellular] => 1,2-diacylglycerol-LD-PE pool [endoplasmic reticulum] + emgacpail heparan sulfate [endoplasmic reticulum]
   Genes: PIGN

70. (No1)
   dolichyl-phosphate-D-mannose [endoplasmic reticulum] + emgacpail heparan sulfate [endoplasmic reticulum] + 5.0875e-08 prot_Q9NUD9 [extracellular] => dolichyl-phosphate [endoplasmic reticulum] + memgacpail heparan sulfate [endoplasmic reticulum]
   Genes: PIGV

71. (No2)
   pmet_HMR_8383 [endoplasmic reticulum] + 5.0875e-08 prot_Q8TBF5 [extracellular] => dolichyl-phosphate [endoplasmic reticulum] + mgacpail heparan sulfate [endoplasmic reticulum]
   Genes: PIGX

72. (No2)
   0.00029869 prot_Q14442 [extracellular] + pmet_HMR_7185 [endoplasmic reticulum] => N-acetyl-D-glucosaminylphosphatidylinositol [endoplasmic reticulum] + UDP [endoplasmic reticulum]
   Genes: PIGH

73. (No3)
   0.00029869 prot_Q92535 [extracellular] + pmet_HMR_7185 [endoplasmic reticulum] => N-acetyl-D-glucosaminylphosphatidylinositol [endoplasmic reticulum] + UDP [endoplasmic reticulum]
   Genes: PIGC

74. (No4)
   0.00029869 prot_Q96I23 [extracellular] + pmet_HMR_7185 [endoplasmic reticulum] => N-acetyl-D-glucosaminylphosphatidylinositol [endoplasmic reticulum] + UDP [endoplasmic reticulum]
   Genes: PYURF

75. (No5)
   0.00029869 prot_P37287 [extracellular] + pmet_HMR_7185 [endoplasmic reticulum] => N-acetyl-D-glucosaminylphosphatidylinositol [endoplasmic reticulum] + UDP [endoplasmic reticulum]
   Genes: PIGA

76. (No6)
   0.00029869 prot_P57054 [extracellular] + pmet_HMR_7185 [endoplasmic reticulum] => N-acetyl-D-glucosaminylphosphatidylinositol [endoplasmic reticulum] + UDP [endoplasmic reticulum]
   Genes: PIGP